Benzoate degradation in Cupriavidus necator (strain ATCC 43291 / DSM 13513 / N-1)
Subsystem of Path2Models BMID000000140972, a genome-scale metabolic model of Cupriavidus necator (strain ATCC 43291 / DSM 13513 / N-1). It holds 45 reactions and 180 genes.
The model assigns no subsystems; reactions are grouped by the KEGG pathway of their KEGG reaction, so a group may be only a fragment of its pathway. Arrows are two-way because the pipeline did not curate directions.

1. (S)-3-Hydroxybutanoyl-CoA hydro-lyase, EC 4.2.1.-, 4.2.1.116, 4.2.1.17, 4.2.1.55
   H2O + crotonoyl-CoA(4-) <-> (S)-3-hydroxybutanoyl-CoA(4-)  (intracellular)
   Genes: CNE_RS00660 [CNE_1c01330] or CNE_RS09120 [CNE_1c18710] or CNE_RS15850 [CNE_1c32440] or CNE_RS21060 [CNE_2c06040] or CNE_RS21070 [CNE_2c06060] or CNE_RS22315 [CNE_2c08600] or CNE_RS32080 [CNE_BB1p04220] or CNE_RS32135 [CNE_BB1p04330] or CNE_RS34115 [CNE_BB1p08610] or CNE_RS34395 [CNE_BB1p09250] or MetaCyc_GH0Z_6333_MONOMER or MetaCyc_GH0Z_6547_MONOMER or MetaCyc_GH0Z_7561_MONOMER or MetaCyc_GH0Z_2197_MONOMER or MetaCyc_GH0Z_2368_MONOMER or MetaCyc_GH0Z_2702_MONOMER

2. (S)-3-Hydroxybutanoyl-CoA:NADP+ oxidoreductase, EC 1.1.1.157, 1.1.1.35
   H(+) + acetoacetyl-CoA(4-) + NADPH <-> (S)-3-hydroxybutanoyl-CoA(4-) + NADP(+)  (intracellular)
   Genes: CNE_RS01455 [CNE_1c02920] or CNE_RS05080 [CNE_1c10460] or CNE_RS26080 [CNE_2c16450] or CNE_RS02375 [CNE_1c04830] or CNE_RS07575 [CNE_1c15580] or CNE_RS34115 [CNE_BB1p08610] or CNE_RS34395 [CNE_BB1p09250]

3. 4-hydroxybenzoate,NADPH:oxygen oxidoreductase (3-hydroxylating), EC 1.14.13.2, 1.14.13.33
   H2O + 3,4-dihydroxybenzoate + NADP(+) <-> H(+) + 4-hydroxybenzoate + dioxygen + NADPH  (intracellular)
   Genes: pobA [CNE_2c22540] or pobA [CNE_BB1p04760] or MetaCyc_GH0Z_6638_MONOMER or MetaCyc_GH0Z_5937_MONOMER

4. 4-Hydroxybenzoyl-CoA hydrolase, EC 3.1.2.23
   H2O + 4-hydroxybenzoyl-CoA(4-) <-> H(+) + CoA + 4-hydroxybenzoate  (intracellular)
   Genes: CNE_RS11505 [CNE_1c23650] or CNE_RS28215 [CNE_2c20780]

5. 4-Hydroxybenzoate:CoA ligase (AMP-forming), EC 6.2.1.27
   diphosphate(3-) + AMP + 4-hydroxybenzoyl-CoA(4-) <-> CoA + 4-hydroxybenzoate + ATP  (intracellular)
   Genes: CNE_RS11505 [CNE_1c23650] or CNE_RS28215 [CNE_2c20780] or MetaCyc_GH0Z_1440_MONOMER

6. 4-hydroxybenzoate,NADH:oxygen oxidoreductase (3-hydroxylating), EC 1.14.13.33
   H2O + 3,4-dihydroxybenzoate + NAD(+) <-> H(+) + NADH(2-) + 4-hydroxybenzoate + dioxygen  (intracellular)
   Genes: pobA [CNE_2c22540] or pobA [CNE_BB1p04760]

7. benzene,NADH:oxygene 1,2-oxidoreductase, EC 1.14.12.3
   H(+) + NADH(2-) + benzene + dioxygen <-> cis-1,2-dihydrobenzene-1,2-diol + NAD(+)  (intracellular)
   Genes: CNE_RS07970 [CNE_1c16380] or CNE_RS07975 [CNE_1c16390] or CNE_RS21775 [CNE_2c07510] or CNE_RS25465 [CNE_2c15200] or CNE_BB1p02290 or CNE_RS40350 [CNE_BB1p12680]

8. phenol hydroxylase, EC 1.14.13.-
   H2O + phenol + NAD(+) <-> H(+) + NADH(2-) + benzene + dioxygen  (intracellular)
   Genes: CNE_RS20470 [CNE_2c04850] or CNE_RS20475 [CNE_2c04860] or CNE_RS20480 [CNE_2c04870] or CNE_RS20485 [CNE_2c04880] or CNE_RS20490 [CNE_2c04890] or CNE_RS20495 [CNE_2c04900]

9. phenol hydroxylase, EC 1.14.13.-, 1.14.13.29, 1.14.13.7
   H(+) + NADH(2-) + phenol + dioxygen <-> catechol + H2O + NAD(+)  (intracellular)
   Genes: CNE_RS20470 [CNE_2c04850] or CNE_RS20475 [CNE_2c04860] or CNE_RS20480 [CNE_2c04870] or CNE_RS20485 [CNE_2c04880] or CNE_RS20490 [CNE_2c04890] or CNE_RS20495 [CNE_2c04900]

10. (1R,6S)-1,6-dihydroxycyclohexa-2,4-diene-1-carboxylate:NAD+ oxidoreductase (decarboxylating), EC 1.3.1.25
   NADH(2-) + CO(2) + catechol <-> (1R,6S)-1,6-dihydroxycyclohexa-2,4-diene-1-carboxylate + NAD(+)  (intracellular)
   Genes: CNE_RS09400 [CNE_1c19300] or MetaCyc_GH0Z_1930_MONOMER

11. R05621, EC 1.14.12.10
   H(+) + NADH(2-) + benzoate + dioxygen <-> (1R,6S)-1,6-dihydroxycyclohexa-2,4-diene-1-carboxylate + NAD(+)  (intracellular)
   Genes: benC [CNE_1c19310] or benB [CNE_1c19320] or benA [CNE_1c19330] or MetaCyc_GH0Z_1932_MONOMER or MetaCyc_GH0Z_1933_MONOMER

12. R05622, EC 1.14.12.10
   H(+) + benzoate + dioxygen + NADPH <-> (1R,6S)-1,6-dihydroxycyclohexa-2,4-diene-1-carboxylate + NADP(+)  (intracellular)
   Genes: benC [CNE_1c19310] or benB [CNE_1c19320] or benA [CNE_1c19330]

13. 3-oxoadipate:NADP+ oxidoreductase, EC 1.3.1.32
   H(+) + maleylacetate + NADPH <-> NADP(+) + 3-oxoadipate  (intracellular)
   Genes: MetaCyc_GH0Z_6469_MONOMER or MetaCyc_GH0Z_6510_MONOMER or MetaCyc_GH0Z_7438_MONOMER or MetaCyc_GH0Z_7586_MONOMER

14. 4-carboxymethylbut-3-en-4-olide enol-lactonohydrolase, EC 3.1.1.24
   H2O + 5-oxo-4,5-dihydro-2-furylacetate <-> H(+) + 3-oxoadipate  (intracellular)
   Genes: CNE_RS00685 [CNE_1c01380] or pcaD [CNE_1c19380] or pcaD [CNE_2c15840] or pcaDC [CNE_2c22560] or MetaCyc_GH0Z_138_MONOMER or MetaCyc_GH0Z_1938_MONOMER or MetaCyc_GH0Z_5271_MONOMER or MetaCyc_GH0Z_5939_MONOMER

15. Succinyl-CoA:3-oxoadipate CoA-transferase, EC 2.8.3.6
   3-oxoadipate + succinyl-CoA(5-) <-> 3-oxoadipyl-CoA(5-) + succinate(2-)  (intracellular)
   Genes: CNE_RS19020 [CNE_2c01830] or CNE_RS19025 [CNE_2c01840] or CNE_RS31445 [CNE_BB1p02740] or CNE_RS31450 [CNE_BB1p02750]

16. Succinyl-CoA:acetyl-CoA C-acyltransferase, EC 2.3.1.-, 2.3.1.16, 2.3.1.174
   CoA + 3-oxoadipyl-CoA(5-) <-> acetyl-CoA(4-) + succinyl-CoA(5-)  (intracellular)
   Genes: CNE_RS02380 [CNE_1c04840]

17. Acetyl-CoA:acetyl-CoA C-acetyltransferase, EC 2.3.1.16, 2.3.1.9
   CoA + acetoacetyl-CoA(4-) <-> 2 acetyl-CoA(4-)  (intracellular)
   Genes: CNE_RS00800 [CNE_1c01610] or CNE_RS06285 [CNE_1c12900] or CNE_RS07135 [CNE_1c14660] or bktB [CNE_1c14710] or CNE_RS07585 [CNE_1c15600] or CNE_RS21085 [CNE_2c06090] or CNE_RS21115 [CNE_2c06150] or CNE_RS21555 [CNE_2c07060] or CNE_RS24550 [CNE_2c13280] or CNE_RS31370 [CNE_BB1p02570] or CNE_RS31885 [CNE_BB1p03780] or CNE_RS32515 [CNE_BB1p05180] or CNE_RS32520 [CNE_BB1p05190] or CNE_RS34110 [CNE_BB1p08600] or CNE_RS34400 [CNE_BB1p09260] or CNE_RS35225 [CNE_BB1p11060] or CNE_RS35285 [CNE_BB1p11190] or CNE_RS37305 [CNE_BB2p01320] or CNE_RS37365 [CNE_BB2p01480]

18. acetaldehyde:NAD+ oxidoreductase (CoA-acetylating), EC 1.2.1.10
   H(+) + NADH(2-) + acetyl-CoA(4-) <-> CoA + acetaldehyde + NAD(+)  (intracellular)
   Genes: CNE_RS08715 [CNE_1c17870] or CNE_RS20530 [CNE_2c04970] or CNE_RS20755 [CNE_2c05410] or CNE_RS35645 [CNE_BB1p11960] or CNE_RS36250 [CNE_BB1p13250] or MetaCyc_GH0Z_6890_MONOMER or MetaCyc_GH0Z_7346_MONOMER or MetaCyc_GH0Z_7474_MONOMER or MetaCyc_GH0Z_1787_MONOMER or MetaCyc_GH0Z_4194_MONOMER or MetaCyc_GH0Z_4238_MONOMER

19. 4-hydroxy-2-oxopentanoate pyruvate-lyase (acetaldehyde-forming), EC 4.1.3.39
   pyruvate + acetaldehyde <-> 4-hydroxy-2-oxopentanoate  (intracellular)
   Genes: dmpG [CNE_1c17880] or dmpG [CNE_2c04980] or dmpG [CNE_2c05400] or dmpG [CNE_BB1p11950] or dmpG [CNE_BB1p13240] or MetaCyc_GH0Z_7345_MONOMER or MetaCyc_GH0Z_7473_MONOMER or MetaCyc_GH0Z_1788_MONOMER or MetaCyc_GH0Z_4195_MONOMER or MetaCyc_GH0Z_4237_MONOMER

20. R02601, EC 4.2.1.-, 4.2.1.80
   H2O + 2-Hydroxy-2,4-pentadienoate <-> 4-hydroxy-2-oxopentanoate  (intracellular)
   Genes: mhpD [CNE_1c17860] or dmpE [CNE_2c04940] or dmpE [CNE_2c05420] or dmpE [CNE_BB1p11990] or dmpE [CNE_BB1p13280] or MetaCyc_GH0Z_7335_MONOMER or MetaCyc_GH0Z_7349_MONOMER or MetaCyc_GH0Z_7455_MONOMER or MetaCyc_GH0Z_7463_MONOMER or MetaCyc_GH0Z_7477_MONOMER or MetaCyc_GH0Z_4239_MONOMER or MetaCyc_GH0Z_5378_MONOMER or MetaCyc_GH0Z_134_MONOMER or MetaCyc_GH0Z_1786_MONOMER or MetaCyc_GH0Z_4191_MONOMER

21. R05582, EC 1.1.1.-
   H(+) + NADH(2-) + 2-ketocyclohexane-1-carboxyl-CoA <-> 2-hydroxy-cyclohexane-1-carboxyl-CoA + NAD(+)  (intracellular)
   Genes: badH [CNE_2c16720]

22. 2-Hydroxymuconate semialdehyde:NAD+ 6-oxidoreductase, EC 1.2.1.-, 1.2.1.32, 1.2.1.85
   2-Hydroxymuconate semialdehyde + H2O + NAD(+) <-> H(+) + NADH(2-) + (3E)-2-oxohex-3-enedioate  (intracellular)
   Genes: CNE_RS20510 [CNE_2c04930] or CNE_RS35665 [CNE_BB1p12000] or CNE_RS36270 [CNE_BB1p13290] or MetaCyc_GH0Z_4190_MONOMER

23. R03966, EC 5.3.2.-, 5.3.2.6
   (3E)-2-oxohex-3-enedioate <-> (3E)-2-oxohex-3-enedioate  (intracellular)
   Genes: CNE_RS12910 [CNE_1c26530] or CNE_RS15320 [CNE_1c31390] or CNE_RS20525 [CNE_2c04960] or CNE_RS35650 [CNE_BB1p11970] or CNE_RS36255 [CNE_BB1p13260] or MetaCyc_GH0Z_4193_MONOMER or MetaCyc_GH0Z_3139_MONOMER

24. 4-Oxalocrotonate carboxy-lyase, EC 4.1.1.77
   H(+) + (3E)-2-oxohex-3-enedioate <-> CO(2) + 2-Hydroxy-2,4-pentadienoate  (intracellular)
   Genes: dmpH [CNE_2c04950] or dmpH [CNE_BB1p11980] or dmpH [CNE_BB1p13270] or MetaCyc_GH0Z_7348_MONOMER or MetaCyc_GH0Z_7476_MONOMER or MetaCyc_GH0Z_4192_MONOMER

25. 2-hydroxymuconate-semialdehyde formylhydrolase, EC 3.7.1.9
   2-Hydroxymuconate semialdehyde + H2O <-> H(+) + formate + 2-Hydroxy-2,4-pentadienoate  (intracellular)

26. 4-Carboxymuconolactone carboxy-lyase, EC 4.1.1.44
   H(+) + 2-(carboxylatomethyl)-5-oxo-2,5-dihydro-2-furoate(2-) <-> CO(2) + 5-oxo-4,5-dihydro-2-furylacetate  (intracellular)
   Genes: CNE_RS02745 [CNE_1c05570] or pcaDC [CNE_2c22560] or MetaCyc_GH0Z_1605_MONOMER or MetaCyc_GH0Z_557_MONOMER

27. 5-oxo-2,5-dihydrofuran-2-acetate delta3-delat2-isomerase, EC 5.3.3.4
   5-oxo-2,5-dihydro-2-furylacetate <-> 5-oxo-4,5-dihydro-2-furylacetate  (intracellular)
   Genes: catC [CNE_1c19370] or catC [CNE_2c15850] or catC [CNE_BB1p02710] or MetaCyc_GH0Z_1937_MONOMER or MetaCyc_GH0Z_5272_MONOMER

28. 2,3-dihydroxybenzoate carboxy-lyase, EC 4.1.1.46
   H(+) + 2,3-dihydroxybenzoate <-> CO(2) + catechol  (intracellular)
   Genes: CNE_RS21810 [CNE_2c07580] or CNE_RS36055 [CNE_BB1p12860]

29. Catechol:oxygen 1,2-oxidoreductase(decyclizing), EC 1.13.11.1
   2 H(+) + cis,cis-muconate <-> catechol + dioxygen  (intracellular)
   Genes: CNE_RS08590 [CNE_1c17610] or catA [CNE_1c19340] or CNE_RS26570 [CNE_2c17420] or catA [CNE_BB1p12410] or CNE_RS36755 [CNE_BB2p00100] or CNE_RS37890 [CNE_BB2p02630] or MetaCyc_GH0Z_7391_MONOMER or MetaCyc_GH0Z_1761_MONOMER or MetaCyc_GH0Z_1934_MONOMER

30. Catechol:oxygen 2,3-oxidoreductase (decyclizing), EC 1.13.11.2
   H(+) + 2-Hydroxymuconate semialdehyde <-> H(+) + catechol + dioxygen  (intracellular)
   Genes: CNE_RS20505 [CNE_2c04920] or MetaCyc_GH0Z_7606_MONOMER or MetaCyc_GH0Z_4189_MONOMER

31. Protocatechuate:oxygen 3,4-oxidoreductase (decyclizing), EC 1.13.11.3
   2 H(+) + 3-carboxy-cis,cis-muconate(3-) <-> 3,4-dihydroxybenzoate + dioxygen  (intracellular)
   Genes: pcaG [CNE_2c22580] or pcaH [CNE_2c22590] or MetaCyc_GH0Z_7826_MONOMER or MetaCyc_GH0Z_4437_MONOMER or MetaCyc_GH0Z_5941_MONOMER or MetaCyc_GH0Z_5942_MONOMER

32. 2,3-Dihydroxybenzoate:oxygen 3,4-oxidoreductase (decyclizing), EC 1.13.11.14
   H(+) + 3-Carboxy-2-hydroxymuconate semialdehyde <-> dioxygen + 2,3-dihydroxybenzoate  (intracellular)
   Genes: CNE_RS36280 [CNE_BB1p13310]

33. 2,3-dihydroxybenzenesulfonate 2,3-dioxygenase, EC 1.13.11.2
   H2O + 2,3-dihydroxybenzenesulfonate + dioxygen <-> 2 H(+) + (3E)-2-oxohex-3-enedioate + HSO(3)(-)  (intracellular)
   Genes: CNE_RS20505 [CNE_2c04920] or MetaCyc_GH0Z_7606_MONOMER or MetaCyc_GH0Z_4189_MONOMER

34. 3-hydroxybenzoate,NADH:oxygen oxidoreductase (6-hydroxylating), EC 1.14.13.24
   H2O + NAD(+) + 2,5-dihydroxybenzoate <-> H(+) + NADH(2-) + dioxygen + 3-hydroxybenzoate  (intracellular)
   Genes: MetaCyc_GH0Z_7658_MONOMER or MetaCyc_GH0Z_4527_MONOMER

35. Benzene-1,2,4-triol:oxygen 1,2-oxidoreductase (decyclizing), EC 1.13.11.37
   2 H(+) + maleylacetate <-> dioxygen + benzene-1,2,4-triol  (intracellular)
   Genes: MetaCyc_GH0Z_7436_MONOMER or MetaCyc_GH0Z_7582_MONOMER or MetaCyc_GH0Z_5429_MONOMER

36. R02763, EC 4.1.1.-
   2-Hydroxymuconate semialdehyde + CO(2) <-> 2 H(+) + 3-Carboxy-2-hydroxymuconate semialdehyde  (intracellular)
   Genes: CNE_RS36275 [CNE_BB1p13300]

37. 4-carboxy-4-hydroxy-2-oxoadipate oxaloacetate-lyase (pyruvate-forming), EC 4.1.3.17, 4.1.3.-
   pyruvate + oxaloacetate <-> 2-hydroxy-4-oxobutane-1,2,4-tricarboxylate  (intracellular)
   Genes: CNE_RS34365 [CNE_BB1p09170] or CNE_RS34510 [CNE_BB1p09540]

38. 4-hydroxy-4-methyl-2-oxoglutarate pyruvate-lyase (pyruvate-forming), EC 4.1.3.17
   2 pyruvate <-> 4-hydroxy-4-methyl-2-oxoglutarate(2-)  (intracellular)
   Genes: CNE_RS34365 [CNE_BB1p09170] or CNE_RS34510 [CNE_BB1p09540]

39. 2-Carboxy-2,5-dihydro-5-oxofuran-2-acetate lyase (decyclizing), EC 5.5.1.2
   H(+) + 3-carboxy-cis,cis-muconate(3-) <-> 2-(carboxylatomethyl)-5-oxo-2,5-dihydro-2-furoate(2-)  (intracellular)
   Genes: CNE_RS25860 [CNE_2c16010] or CNE_RS29095 [CNE_2c22570] or MetaCyc_GH0Z_4104_MONOMER or MetaCyc_GH0Z_5288_MONOMER or MetaCyc_GH0Z_5940_MONOMER

40. R05592, EC 3.1.2.-
   H2O + 2-ketocyclohexane-1-carboxyl-CoA <-> H(+) + pimeloyl-CoA(5-)  (intracellular)
   Genes: badI [CNE_2c16710]

41. R05619, EC 1.3.-.-
   AH2 + cyclohex-1-ene-1-carboxyl-CoA <-> cyclohexane-1-carboxyl-CoA + an oxidized electron acceptor  (intracellular)
   Genes: aliB [CNE_2c16700]

42. R05620, EC 6.2.1.-
   diphosphate(3-) + AMP + cyclohexane-1-carboxyl-CoA <-> CoA + ATP + cyclohexanecarboxylate  (intracellular)
   Genes: aliA [CNE_2c16690]

43. 2,5-Dihydro-5-oxofuran-2-acetate lyase (decyclizing), EC 5.5.1.1
   H(+) + cis,cis-muconate <-> 5-oxo-2,5-dihydro-2-furylacetate  (intracellular)
   Genes: CNE_RS09430 [CNE_1c19360] or CNE_RS20455 [CNE_2c04820] or MetaCyc_GH0Z_7392_MONOMER or MetaCyc_GH0Z_1936_MONOMER or MetaCyc_GH0Z_4179_MONOMER

44. benzoyl-CoA:acceptor oxidoreductase, EC 1.3.7.9
   2 H(+) + reduced ferredoxin + 4-hydroxybenzoyl-CoA(4-) <-> oxidized ferredoxin + H2O + benzoyl-CoA  (intracellular)
   Genes: MetaCyc_GH0Z_4387_MONOMER or MetaCyc_GH0Z_4384_MONOMER or MetaCyc_GH0Z_4385_MONOMER or MetaCyc_GH0Z_4386_MONOMER

45. benzoate:CoA ligase (AMP-forming), EC 6.2.1.25
   diphosphate(3-) + AMP + benzoyl-CoA <-> CoA + benzoate + ATP  (intracellular)
   Genes: CNE_RS07005 [CNE_1c14400] or CNE_RS27255 [CNE_2c18780] or MetaCyc_GH0Z_1440_MONOMER or MetaCyc_GH0Z_5565_MONOMER